ecModel_batch (SysBioChalmers/EnzymeConstrained_humanModels): Leukotriene metabolism (part 4 of 10)
Organism: Homo sapiens
2073 reactions and 202 genes.

reaction | equation | compartment | EC | gene rule | PMID
(No1) | 2.4155e-07 prot_P36269 [extracellular] + pmet_HMR_4796 [cytosol] => glutamate [cytosol] + LTD4 [cytosol] | several | - | GGT5 | -
(No2) | 2.4155e-07 prot_P19440 [extracellular] + pmet_HMR_4796 [cytosol] => glutamate [cytosol] + LTD4 [cytosol] | several | - | GGT1 | -
(No3) | 2.4155e-07 prot_Q14390 [extracellular] + pmet_HMR_4796 [cytosol] => glutamate [cytosol] + LTD4 [cytosol] | several | - | GGTLC2 | -
(No4) | 2.4155e-07 prot_Q9UJ14 [extracellular] + pmet_HMR_4796 [cytosol] => glutamate [cytosol] + LTD4 [cytosol] | several | - | GGT7 | -
(No5) | 2.4155e-07 prot_P36268 [extracellular] + pmet_HMR_4796 [cytosol] => glutamate [cytosol] + LTD4 [cytosol] | several | - | ENSG00000133475 | -
(No6) | 2.4155e-07 prot_Q6P531 [extracellular] + pmet_HMR_4796 [cytosol] => glutamate [cytosol] + LTD4 [cytosol] | several | - | GGT6 | -
(reversible) (No2) | 2.8935e-08 prot_Q9H4Y5 [extracellular] + pmet_HMR_1119_REV [cytosol] => 12-keto-LTB4 [cytosol] + GSH [cytosol] | several | - | GSTO2 | -
(reversible) (No3) | 2.8935e-08 prot_P09211 [extracellular] + pmet_HMR_1119_REV [cytosol] => 12-keto-LTB4 [cytosol] + GSH [cytosol] | several | - | GSTP1 | -
(reversible) (No4) | 2.8935e-08 prot_Q99735 [extracellular] + pmet_HMR_1119_REV [cytosol] => 12-keto-LTB4 [cytosol] + GSH [cytosol] | several | - | MGST2 | -
(reversible) (No5) | 2.8935e-08 prot_O43708 [extracellular] + pmet_HMR_1119_REV [cytosol] => 12-keto-LTB4 [cytosol] + GSH [cytosol] | several | - | GSTZ1 | -
(reversible) (No6) | 2.8935e-08 prot_P0CG30 [extracellular] + pmet_HMR_1119_REV [cytosol] => 12-keto-LTB4 [cytosol] + GSH [cytosol] | several | - | GSTT2B | -
(reversible) (No7) | 2.8935e-08 prot_P09488 [extracellular] + pmet_HMR_1119_REV [cytosol] => 12-keto-LTB4 [cytosol] + GSH [cytosol] | several | - | GSTM1 | -
(reversible) (No8) | 2.8935e-08 prot_P46439 [extracellular] + pmet_HMR_1119_REV [cytosol] => 12-keto-LTB4 [cytosol] + GSH [cytosol] | several | - | GSTM5 | -
(reversible) (No9) | 2.8935e-08 prot_P21266 [extracellular] + pmet_HMR_1119_REV [cytosol] => 12-keto-LTB4 [cytosol] + GSH [cytosol] | several | - | GSTM3 | -
(reversible) (No10) | 2.8935e-08 prot_O14880 [extracellular] + pmet_HMR_1119_REV [cytosol] => 12-keto-LTB4 [cytosol] + GSH [cytosol] | several | - | MGST3 | -
(reversible) (No11) | 3.7037e-06 prot_O14684 [extracellular] + pmet_HMR_1119_REV [cytosol] => 12-keto-LTB4 [cytosol] + GSH [cytosol] | several | - | PTGES | -
(reversible) (No12) | 2.8935e-08 prot_P78417 [extracellular] + pmet_HMR_1119_REV [cytosol] => 12-keto-LTB4 [cytosol] + GSH [cytosol] | several | - | GSTO1 | -
(reversible) (No13) | 2.8935e-08 prot_O60760 [extracellular] + pmet_HMR_1119_REV [cytosol] => 12-keto-LTB4 [cytosol] + GSH [cytosol] | several | - | HPGDS | -
(reversible) (No14) | 2.8935e-08 prot_Q03013 [extracellular] + pmet_HMR_1119_REV [cytosol] => 12-keto-LTB4 [cytosol] + GSH [cytosol] | several | - | GSTM4 | -
(reversible) (No15) | 2.8935e-08 prot_O15217 [extracellular] + pmet_HMR_1119_REV [cytosol] => 12-keto-LTB4 [cytosol] + GSH [cytosol] | several | - | GSTA4 | -
(reversible) (No16) | 2.8935e-08 prot_Q16772 [extracellular] + pmet_HMR_1119_REV [cytosol] => 12-keto-LTB4 [cytosol] + GSH [cytosol] | several | - | GSTA3 | -
(reversible) (No17) | 2.8935e-08 prot_Q7RTV2 [extracellular] + pmet_HMR_1119_REV [cytosol] => 12-keto-LTB4 [cytosol] + GSH [cytosol] | several | - | GSTA5 | -
(reversible) (No18) | 2.8935e-08 prot_Q9Y2Q3 [extracellular] + pmet_HMR_1119_REV [cytosol] => 12-keto-LTB4 [cytosol] + GSH [cytosol] | several | - | GSTK1 | -
(reversible) (No19) | 2.8935e-08 prot_P28161 [extracellular] + pmet_HMR_1119_REV [cytosol] => 12-keto-LTB4 [cytosol] + GSH [cytosol] | several | - | GSTM2 | -
(reversible) (No20) | 2.8935e-08 prot_P08263 [extracellular] + pmet_HMR_1119_REV [cytosol] => 12-keto-LTB4 [cytosol] + GSH [cytosol] | several | - | GSTA1 | -
(reversible) (No21) | 2.8935e-08 prot_P09210 [extracellular] + pmet_HMR_1119_REV [cytosol] => 12-keto-LTB4 [cytosol] + GSH [cytosol] | several | - | GSTA2 | -
(reversible) (arm) | 12-oxo-c-LTB3 + H+ + NADPH => pmet_HMR_1123_REV | cytosol | - | DHRS4 or CBR1 or CBR3 | -
(reversible) (No1) | 1.5518e-06 prot_Q9BTZ2 [extracellular] + pmet_HMR_1123_REV [cytosol] => 10,11-dihydro-12R-hydroxy-LTC4 [cytosol] + NADP+ [cytosol] | several | - | DHRS4 | -
(arm) | 10,11-dihydro-12R-hydroxy-LTC4 + NADP+ => pmet_HMR_1123 | cytosol | - | DHRS4 or CBR1 or CBR3 | -
(No1) | 1.1431e-06 prot_Q9BTZ2 [extracellular] + pmet_HMR_1123 [cytosol] => 12-oxo-c-LTB3 [cytosol] + H+ [cytosol] + NADPH [cytosol] | several | - | DHRS4 | -
(No2) | 1.1431e-06 prot_P16152 [extracellular] + pmet_HMR_1123 [cytosol] => 12-oxo-c-LTB3 [cytosol] + H+ [cytosol] + NADPH [cytosol] | several | - | CBR1 | -
(No3) | 1.1431e-06 prot_O75828 [extracellular] + pmet_HMR_1123 [cytosol] => 12-oxo-c-LTB3 [cytosol] + H+ [cytosol] + NADPH [cytosol] | several | - | CBR3 | -
(reversible) (No2) | 1.5518e-06 prot_P16152 [extracellular] + pmet_HMR_1123_REV [cytosol] => 10,11-dihydro-12R-hydroxy-LTC4 [cytosol] + NADP+ [cytosol] | several | - | CBR1 | -
(reversible) (No3) | 1.5518e-06 prot_O75828 [extracellular] + pmet_HMR_1123_REV [cytosol] => 10,11-dihydro-12R-hydroxy-LTC4 [cytosol] + NADP+ [cytosol] | several | - | CBR3 | -
(No2) | 2.0276e-07 prot_Q9H4Y5 [extracellular] + pmet_HMR_1119 [cytosol] => 12-oxo-c-LTB3 [cytosol] | several | - | GSTO2 | -
(No3) | 2.0276e-07 prot_P09211 [extracellular] + pmet_HMR_1119 [cytosol] => 12-oxo-c-LTB3 [cytosol] | several | - | GSTP1 | -
(No4) | 2.0276e-07 prot_Q99735 [extracellular] + pmet_HMR_1119 [cytosol] => 12-oxo-c-LTB3 [cytosol] | several | - | MGST2 | -
(No5) | 2.0276e-07 prot_O43708 [extracellular] + pmet_HMR_1119 [cytosol] => 12-oxo-c-LTB3 [cytosol] | several | - | GSTZ1 | -
(No6) | 2.0276e-07 prot_P0CG30 [extracellular] + pmet_HMR_1119 [cytosol] => 12-oxo-c-LTB3 [cytosol] | several | - | GSTT2B | -
(No7) | 2.0276e-07 prot_P09488 [extracellular] + pmet_HMR_1119 [cytosol] => 12-oxo-c-LTB3 [cytosol] | several | - | GSTM1 | -
(No8) | 2.0276e-07 prot_P46439 [extracellular] + pmet_HMR_1119 [cytosol] => 12-oxo-c-LTB3 [cytosol] | several | - | GSTM5 | -
(No9) | 2.0276e-07 prot_P21266 [extracellular] + pmet_HMR_1119 [cytosol] => 12-oxo-c-LTB3 [cytosol] | several | - | GSTM3 | -
(No10) | 2.0276e-07 prot_O14880 [extracellular] + pmet_HMR_1119 [cytosol] => 12-oxo-c-LTB3 [cytosol] | several | - | MGST3 | -
(No11) | 3.7037e-06 prot_O14684 [extracellular] + pmet_HMR_1119 [cytosol] => 12-oxo-c-LTB3 [cytosol] | several | - | PTGES | -
(No12) | 2.0276e-07 prot_P78417 [extracellular] + pmet_HMR_1119 [cytosol] => 12-oxo-c-LTB3 [cytosol] | several | - | GSTO1 | -
(No13) | 2.0276e-07 prot_O60760 [extracellular] + pmet_HMR_1119 [cytosol] => 12-oxo-c-LTB3 [cytosol] | several | - | HPGDS | -
(No14) | 2.0276e-07 prot_Q03013 [extracellular] + pmet_HMR_1119 [cytosol] => 12-oxo-c-LTB3 [cytosol] | several | - | GSTM4 | -
(No15) | 2.0276e-07 prot_O15217 [extracellular] + pmet_HMR_1119 [cytosol] => 12-oxo-c-LTB3 [cytosol] | several | - | GSTA4 | -
(No16) | 2.0276e-07 prot_Q16772 [extracellular] + pmet_HMR_1119 [cytosol] => 12-oxo-c-LTB3 [cytosol] | several | - | GSTA3 | -
(No17) | 2.0276e-07 prot_Q7RTV2 [extracellular] + pmet_HMR_1119 [cytosol] => 12-oxo-c-LTB3 [cytosol] | several | - | GSTA5 | -
(No18) | 2.0276e-07 prot_Q9Y2Q3 [extracellular] + pmet_HMR_1119 [cytosol] => 12-oxo-c-LTB3 [cytosol] | several | - | GSTK1 | -
(No19) | 2.0276e-07 prot_P28161 [extracellular] + pmet_HMR_1119 [cytosol] => 12-oxo-c-LTB3 [cytosol] | several | - | GSTM2 | -
(No20) | 2.0276e-07 prot_P08263 [extracellular] + pmet_HMR_1119 [cytosol] => 12-oxo-c-LTB3 [cytosol] | several | - | GSTA1 | -
(No21) | 2.0276e-07 prot_P09210 [extracellular] + pmet_HMR_1119 [cytosol] => 12-oxo-c-LTB3 [cytosol] | several | - | GSTA2 | -
(No2) | 1.1292e-06 prot_P16152 [extracellular] + pmet_HMR_1100 [cytosol] => 12-keto-LTB4 [cytosol] + H+ [cytosol] + NADH [cytosol] | several | - | CBR1 | -
(No3) | 1.1292e-06 prot_O75828 [extracellular] + pmet_HMR_1100 [cytosol] => 12-keto-LTB4 [cytosol] + H+ [cytosol] + NADH [cytosol] | several | - | CBR3 | -
(arm) | H+ + leukotriene B4 + NADPH + O2 => pmet_HMR_1126 | cytosol | - | CYP4F11 or CYP4F22 or CYP4F2 or CYP4F8 or CYP4F3 | -
(No1) | 0.0006065 prot_Q9HBI6 [extracellular] + pmet_HMR_1126 [cytosol] => 20-OH-LTB4 [cytosol] + H2O [cytosol] + NADP+ [cytosol] | several | - | CYP4F11 | -
(No2) | 0.00010808 prot_Q6NT55 [extracellular] + pmet_HMR_1126 [cytosol] => 20-OH-LTB4 [cytosol] + H2O [cytosol] + NADP+ [cytosol] | several | - | CYP4F22 | -
(No3) | 0.0006065 prot_P78329 [extracellular] + pmet_HMR_1126 [cytosol] => 20-OH-LTB4 [cytosol] + H2O [cytosol] + NADP+ [cytosol] | several | - | CYP4F2 | -
(No4) | 2.1786e-05 prot_P98187 [extracellular] + pmet_HMR_1126 [cytosol] => 20-OH-LTB4 [cytosol] + H2O [cytosol] + NADP+ [cytosol] | several | - | CYP4F8 | -
(No5) | 9.1075e-06 prot_Q08477 [extracellular] + pmet_HMR_1126 [cytosol] => 20-OH-LTB4 [cytosol] + H2O [cytosol] + NADP+ [cytosol] | several | - | CYP4F3 | -
(No2) | pmet_HMR_1080 [cytosol] + 1.8643e-05 prot_Q9H4A4 [extracellular] => leukotriene B4 [cytosol] | several | - | RNPEP | -
(arm) | CoA + H+ + N-acetyl-LTE4 => pmet_HMR_1088 | cytosol | - | ZDHHC6 or HHAT or LPCAT2 or NAT14 or SH3GLB1 or ZDHHC8 or PNPLA3 or NAA10 or PORCN or ZDHHC15 or PLA2G15 or ZDHHC2 or YKT6 or NAT9 or NAA40 or LPCAT3 or NAA50 or NAA60 or LPGAT1 or MBOAT7 or PLAAT2 or NAT10 or ZDHHC4 or ESCO1 or MBOAT2 or NAT8 or LIPT1 or LPCAT1 or ZDHHC7 or ZDHHC5 or ZDHHC1 or ZDHHC12 or ZDHHC3 or ZDHHC19 or NAT16 or ZDHHC16 or ESCO2 or MBOAT1 or LCLAT1 or NAA20 or ZDHHC24 or ZDHHC14 or ZDHHC21 or LPCAT4 or ZDHHC13 or ZDHHC22 or MBOAT4 or ZDHHC20 or DGAT2L6 or ZDHHC23 or SATL1 or ZDHHC17 or ZDHHC9 or ZDHHC11 or GLYATL3 or ZDHHC18 or ZDHHC11B or NAA80 | -
(No1) | pmet_HMR_1088 [cytosol] + 9.4162e-06 prot_Q9H6R6 [extracellular] => acetyl-CoA [cytosol] + leukotriene E4 [cytosol] | several | - | ZDHHC6 | -
(reversible) (arm) | acetyl-CoA + leukotriene E4 => pmet_HMR_1088_REV | cytosol | - | ZDHHC6 or HHAT or LPCAT2 or NAT14 or SH3GLB1 or ZDHHC8 or PNPLA3 or NAA10 or PORCN or ZDHHC15 or PLA2G15 or ZDHHC2 or YKT6 or NAT9 or NAA40 or LPCAT3 or NAA50 or NAA60 or LPGAT1 or MBOAT7 or PLAAT2 or NAT10 or ZDHHC4 or ESCO1 or MBOAT2 or NAT8 or LIPT1 or LPCAT1 or ZDHHC7 or ZDHHC5 or ZDHHC1 or ZDHHC12 or ZDHHC3 or ZDHHC19 or NAT16 or ZDHHC16 or ESCO2 or MBOAT1 or LCLAT1 or NAA20 or ZDHHC24 or ZDHHC14 or ZDHHC21 or LPCAT4 or ZDHHC13 or ZDHHC22 or MBOAT4 or ZDHHC20 or DGAT2L6 or ZDHHC23 or SATL1 or ZDHHC17 or ZDHHC9 or ZDHHC11 or GLYATL3 or ZDHHC18 or ZDHHC11B or NAA80 | -
(reversible) (No1) | 7.215e-06 prot_Q9H6R6 [extracellular] + pmet_HMR_1088_REV [cytosol] => CoA [cytosol] + H+ [cytosol] + N-acetyl-LTE4 [cytosol] | several | - | ZDHHC6 | -
(reversible) (No2) | 7.215e-06 prot_Q5VTY9 [extracellular] + pmet_HMR_1088_REV [cytosol] => CoA [cytosol] + H+ [cytosol] + N-acetyl-LTE4 [cytosol] | several | - | HHAT | -
(reversible) (No3) | 0.00038389 prot_Q7L5N7 [extracellular] + pmet_HMR_1088_REV [cytosol] => CoA [cytosol] + H+ [cytosol] + N-acetyl-LTE4 [cytosol] | several | - | LPCAT2 | -
(reversible) (No4) | 7.215e-06 prot_Q8WUY8 [extracellular] + pmet_HMR_1088_REV [cytosol] => CoA [cytosol] + H+ [cytosol] + N-acetyl-LTE4 [cytosol] | several | - | NAT14 | -
(reversible) (No5) | 7.215e-06 prot_Q9Y371 [extracellular] + pmet_HMR_1088_REV [cytosol] => CoA [cytosol] + H+ [cytosol] + N-acetyl-LTE4 [cytosol] | several | - | SH3GLB1 | -
(reversible) (No6) | 7.215e-06 prot_Q9ULC8 [extracellular] + pmet_HMR_1088_REV [cytosol] => CoA [cytosol] + H+ [cytosol] + N-acetyl-LTE4 [cytosol] | several | - | ZDHHC8 | -
(reversible) (No7) | 3.1095e-08 prot_Q9NST1 [extracellular] + pmet_HMR_1088_REV [cytosol] => CoA [cytosol] + H+ [cytosol] + N-acetyl-LTE4 [cytosol] | several | - | PNPLA3 | -
(reversible) (No8) | 9.2593e-05 prot_P41227 [extracellular] + pmet_HMR_1088_REV [cytosol] => CoA [cytosol] + H+ [cytosol] + N-acetyl-LTE4 [cytosol] | several | - | NAA10 | -
(reversible) (No9) | 7.215e-06 prot_Q9H237 [extracellular] + pmet_HMR_1088_REV [cytosol] => CoA [cytosol] + H+ [cytosol] + N-acetyl-LTE4 [cytosol] | several | - | PORCN | -
(reversible) (No10) | 7.215e-06 prot_Q96MV8 [extracellular] + pmet_HMR_1088_REV [cytosol] => CoA [cytosol] + H+ [cytosol] + N-acetyl-LTE4 [cytosol] | several | - | ZDHHC15 | -
(reversible) (No11) | 7.215e-06 prot_Q8NCC3 [extracellular] + pmet_HMR_1088_REV [cytosol] => CoA [cytosol] + H+ [cytosol] + N-acetyl-LTE4 [cytosol] | several | - | PLA2G15 | -
(reversible) (No12) | 7.215e-06 prot_Q9UIJ5 [extracellular] + pmet_HMR_1088_REV [cytosol] => CoA [cytosol] + H+ [cytosol] + N-acetyl-LTE4 [cytosol] | several | - | ZDHHC2 | -
(reversible) (No13) | 7.215e-06 prot_O15498 [extracellular] + pmet_HMR_1088_REV [cytosol] => CoA [cytosol] + H+ [cytosol] + N-acetyl-LTE4 [cytosol] | several | - | YKT6 | -
(reversible) (No14) | 7.215e-06 prot_Q9BTE0 [extracellular] + pmet_HMR_1088_REV [cytosol] => CoA [cytosol] + H+ [cytosol] + N-acetyl-LTE4 [cytosol] | several | - | NAT9 | -
(reversible) (No15) | 7.215e-06 prot_Q86UY6 [extracellular] + pmet_HMR_1088_REV [cytosol] => CoA [cytosol] + H+ [cytosol] + N-acetyl-LTE4 [cytosol] | several | - | NAA40 | -
(reversible) (No16) | 0.00038389 prot_Q6P1A2 [extracellular] + pmet_HMR_1088_REV [cytosol] => CoA [cytosol] + H+ [cytosol] + N-acetyl-LTE4 [cytosol] | several | - | LPCAT3 | -
(reversible) (No17) | 0.0015432 prot_Q9GZZ1 [extracellular] + pmet_HMR_1088_REV [cytosol] => CoA [cytosol] + H+ [cytosol] + N-acetyl-LTE4 [cytosol] | several | - | NAA50 | -
(reversible) (No18) | 7.215e-06 prot_Q9H7X0 [extracellular] + pmet_HMR_1088_REV [cytosol] => CoA [cytosol] + H+ [cytosol] + N-acetyl-LTE4 [cytosol] | several | - | NAA60 | -
(reversible) (No19) | 7.215e-06 prot_Q92604 [extracellular] + pmet_HMR_1088_REV [cytosol] => CoA [cytosol] + H+ [cytosol] + N-acetyl-LTE4 [cytosol] | several | - | LPGAT1 | -
(reversible) (No20) | 7.215e-06 prot_Q96N66 [extracellular] + pmet_HMR_1088_REV [cytosol] => CoA [cytosol] + H+ [cytosol] + N-acetyl-LTE4 [cytosol] | several | - | MBOAT7 | -
(reversible) (No21) | 7.215e-06 prot_Q9NWW9 [extracellular] + pmet_HMR_1088_REV [cytosol] => CoA [cytosol] + H+ [cytosol] + N-acetyl-LTE4 [cytosol] | several | - | PLAAT2 | -
(reversible) (No22) | 7.215e-06 prot_Q9H0A0 [extracellular] + pmet_HMR_1088_REV [cytosol] => CoA [cytosol] + H+ [cytosol] + N-acetyl-LTE4 [cytosol] | several | - | NAT10 | -
(reversible) (No23) | 7.215e-06 prot_Q9NPG8 [extracellular] + pmet_HMR_1088_REV [cytosol] => CoA [cytosol] + H+ [cytosol] + N-acetyl-LTE4 [cytosol] | several | - | ZDHHC4 | -
(reversible) (No24) | 7.215e-06 prot_Q5FWF5 [extracellular] + pmet_HMR_1088_REV [cytosol] => CoA [cytosol] + H+ [cytosol] + N-acetyl-LTE4 [cytosol] | several | - | ESCO1 | -
(reversible) (No25) | 7.215e-06 prot_Q6ZWT7 [extracellular] + pmet_HMR_1088_REV [cytosol] => CoA [cytosol] + H+ [cytosol] + N-acetyl-LTE4 [cytosol] | several | - | MBOAT2 | -
(reversible) (No26) | 7.215e-06 prot_Q9UHE5 [extracellular] + pmet_HMR_1088_REV [cytosol] => CoA [cytosol] + H+ [cytosol] + N-acetyl-LTE4 [cytosol] | several | - | NAT8 | -
(reversible) (No27) | 7.215e-06 prot_Q9Y234 [extracellular] + pmet_HMR_1088_REV [cytosol] => CoA [cytosol] + H+ [cytosol] + N-acetyl-LTE4 [cytosol] | several | - | LIPT1 | -
(reversible) (No28) | 0.00038389 prot_Q8NF37 [extracellular] + pmet_HMR_1088_REV [cytosol] => CoA [cytosol] + H+ [cytosol] + N-acetyl-LTE4 [cytosol] | several | - | LPCAT1 | -
(reversible) (No29) | 7.215e-06 prot_Q9NXF8 [extracellular] + pmet_HMR_1088_REV [cytosol] => CoA [cytosol] + H+ [cytosol] + N-acetyl-LTE4 [cytosol] | several | - | ZDHHC7 | -
(reversible) (No30) | 7.215e-06 prot_Q9C0B5 [extracellular] + pmet_HMR_1088_REV [cytosol] => CoA [cytosol] + H+ [cytosol] + N-acetyl-LTE4 [cytosol] | several | - | ZDHHC5 | -
(reversible) (No31) | 7.215e-06 prot_Q8WTX9 [extracellular] + pmet_HMR_1088_REV [cytosol] => CoA [cytosol] + H+ [cytosol] + N-acetyl-LTE4 [cytosol] | several | - | ZDHHC1 | -
(reversible) (No32) | 7.215e-06 prot_Q96GR4 [extracellular] + pmet_HMR_1088_REV [cytosol] => CoA [cytosol] + H+ [cytosol] + N-acetyl-LTE4 [cytosol] | several | - | ZDHHC12 | -
(reversible) (No33) | 7.215e-06 prot_Q9NYG2 [extracellular] + pmet_HMR_1088_REV [cytosol] => CoA [cytosol] + H+ [cytosol] + N-acetyl-LTE4 [cytosol] | several | - | ZDHHC3 | -
(reversible) (No34) | 7.215e-06 prot_Q8WVZ1 [extracellular] + pmet_HMR_1088_REV [cytosol] => CoA [cytosol] + H+ [cytosol] + N-acetyl-LTE4 [cytosol] | several | - | ZDHHC19 | -
(reversible) (No35) | 7.215e-06 prot_Q8N8M0 [extracellular] + pmet_HMR_1088_REV [cytosol] => CoA [cytosol] + H+ [cytosol] + N-acetyl-LTE4 [cytosol] | several | - | NAT16 | -
(reversible) (No36) | 7.215e-06 prot_Q969W1 [extracellular] + pmet_HMR_1088_REV [cytosol] => CoA [cytosol] + H+ [cytosol] + N-acetyl-LTE4 [cytosol] | several | - | ZDHHC16 | -
(reversible) (No37) | 7.215e-06 prot_Q56NI9 [extracellular] + pmet_HMR_1088_REV [cytosol] => CoA [cytosol] + H+ [cytosol] + N-acetyl-LTE4 [cytosol] | several | - | ESCO2 | -
(reversible) (No38) | 7.215e-06 prot_Q6ZNC8 [extracellular] + pmet_HMR_1088_REV [cytosol] => CoA [cytosol] + H+ [cytosol] + N-acetyl-LTE4 [cytosol] | several | - | MBOAT1 | -
(reversible) (No39) | 7.215e-06 prot_Q6UWP7 [extracellular] + pmet_HMR_1088_REV [cytosol] => CoA [cytosol] + H+ [cytosol] + N-acetyl-LTE4 [cytosol] | several | - | LCLAT1 | -
(reversible) (No40) | 0.0015432 prot_P61599 [extracellular] + pmet_HMR_1088_REV [cytosol] => CoA [cytosol] + H+ [cytosol] + N-acetyl-LTE4 [cytosol] | several | - | NAA20 | -
(reversible) (No41) | 7.215e-06 prot_Q6UX98 [extracellular] + pmet_HMR_1088_REV [cytosol] => CoA [cytosol] + H+ [cytosol] + N-acetyl-LTE4 [cytosol] | several | - | ZDHHC24 | -
(reversible) (No42) | 7.215e-06 prot_Q8IZN3 [extracellular] + pmet_HMR_1088_REV [cytosol] => CoA [cytosol] + H+ [cytosol] + N-acetyl-LTE4 [cytosol] | several | - | ZDHHC14 | -
(reversible) (No43) | 7.215e-06 prot_Q8IVQ6 [extracellular] + pmet_HMR_1088_REV [cytosol] => CoA [cytosol] + H+ [cytosol] + N-acetyl-LTE4 [cytosol] | several | - | ZDHHC21 | -
(reversible) (No44) | 0.00038389 prot_Q643R3 [extracellular] + pmet_HMR_1088_REV [cytosol] => CoA [cytosol] + H+ [cytosol] + N-acetyl-LTE4 [cytosol] | several | - | LPCAT4 | -
(reversible) (No45) | 7.215e-06 prot_Q8IUH4 [extracellular] + pmet_HMR_1088_REV [cytosol] => CoA [cytosol] + H+ [cytosol] + N-acetyl-LTE4 [cytosol] | several | - | ZDHHC13 | -
(reversible) (No46) | 7.215e-06 prot_Q8N966 [extracellular] + pmet_HMR_1088_REV [cytosol] => CoA [cytosol] + H+ [cytosol] + N-acetyl-LTE4 [cytosol] | several | - | ZDHHC22 | -
(reversible) (No47) | 7.215e-06 prot_Q96T53 [extracellular] + pmet_HMR_1088_REV [cytosol] => CoA [cytosol] + H+ [cytosol] + N-acetyl-LTE4 [cytosol] | several | - | MBOAT4 | -
(reversible) (No48) | 7.215e-06 prot_Q5W0Z9 [extracellular] + pmet_HMR_1088_REV [cytosol] => CoA [cytosol] + H+ [cytosol] + N-acetyl-LTE4 [cytosol] | several | - | ZDHHC20 | -
(reversible) (No49) | 7.215e-06 prot_Q6ZPD8 [extracellular] + pmet_HMR_1088_REV [cytosol] => CoA [cytosol] + H+ [cytosol] + N-acetyl-LTE4 [cytosol] | several | - | DGAT2L6 | -
(reversible) (No50) | 7.215e-06 prot_Q8IYP9 [extracellular] + pmet_HMR_1088_REV [cytosol] => CoA [cytosol] + H+ [cytosol] + N-acetyl-LTE4 [cytosol] | several | - | ZDHHC23 | -
(No2) | pmet_HMR_1088 [cytosol] + 9.4162e-06 prot_Q5VTY9 [extracellular] => acetyl-CoA [cytosol] + leukotriene E4 [cytosol] | several | - | HHAT | -
(No3) | pmet_HMR_1088 [cytosol] + 0.00038389 prot_Q7L5N7 [extracellular] => acetyl-CoA [cytosol] + leukotriene E4 [cytosol] | several | - | LPCAT2 | -
(No4) | pmet_HMR_1088 [cytosol] + 9.4162e-06 prot_Q8WUY8 [extracellular] => acetyl-CoA [cytosol] + leukotriene E4 [cytosol] | several | - | NAT14 | -
(No5) | pmet_HMR_1088 [cytosol] + 4.2735e-08 prot_Q9Y371 [extracellular] => acetyl-CoA [cytosol] + leukotriene E4 [cytosol] | several | - | SH3GLB1 | -
(No6) | pmet_HMR_1088 [cytosol] + 9.4162e-06 prot_Q9ULC8 [extracellular] => acetyl-CoA [cytosol] + leukotriene E4 [cytosol] | several | - | ZDHHC8 | -
(No7) | pmet_HMR_1088 [cytosol] + 3.1095e-08 prot_Q9NST1 [extracellular] => acetyl-CoA [cytosol] + leukotriene E4 [cytosol] | several | - | PNPLA3 | -
(No8) | pmet_HMR_1088 [cytosol] + 9.2593e-05 prot_P41227 [extracellular] => acetyl-CoA [cytosol] + leukotriene E4 [cytosol] | several | - | NAA10 | -
(No9) | pmet_HMR_1088 [cytosol] + 9.4162e-06 prot_Q9H237 [extracellular] => acetyl-CoA [cytosol] + leukotriene E4 [cytosol] | several | - | PORCN | -
(No10) | pmet_HMR_1088 [cytosol] + 9.4162e-06 prot_Q96MV8 [extracellular] => acetyl-CoA [cytosol] + leukotriene E4 [cytosol] | several | - | ZDHHC15 | -
(No11) | pmet_HMR_1088 [cytosol] + 9.4162e-06 prot_Q8NCC3 [extracellular] => acetyl-CoA [cytosol] + leukotriene E4 [cytosol] | several | - | PLA2G15 | -
(No12) | pmet_HMR_1088 [cytosol] + 9.4162e-06 prot_Q9UIJ5 [extracellular] => acetyl-CoA [cytosol] + leukotriene E4 [cytosol] | several | - | ZDHHC2 | -
(No13) | pmet_HMR_1088 [cytosol] + 9.4162e-06 prot_O15498 [extracellular] => acetyl-CoA [cytosol] + leukotriene E4 [cytosol] | several | - | YKT6 | -
(No14) | pmet_HMR_1088 [cytosol] + 9.4162e-06 prot_Q9BTE0 [extracellular] => acetyl-CoA [cytosol] + leukotriene E4 [cytosol] | several | - | NAT9 | -
(No15) | pmet_HMR_1088 [cytosol] + 9.4162e-06 prot_Q86UY6 [extracellular] => acetyl-CoA [cytosol] + leukotriene E4 [cytosol] | several | - | NAA40 | -
(No16) | pmet_HMR_1088 [cytosol] + 0.00038389 prot_Q6P1A2 [extracellular] => acetyl-CoA [cytosol] + leukotriene E4 [cytosol] | several | - | LPCAT3 | -
(No17) | pmet_HMR_1088 [cytosol] + 0.0015432 prot_Q9GZZ1 [extracellular] => acetyl-CoA [cytosol] + leukotriene E4 [cytosol] | several | - | NAA50 | -
(No18) | pmet_HMR_1088 [cytosol] + 6.4901e-05 prot_Q9H7X0 [extracellular] => acetyl-CoA [cytosol] + leukotriene E4 [cytosol] | several | - | NAA60 | -
(No19) | pmet_HMR_1088 [cytosol] + 9.4162e-06 prot_Q92604 [extracellular] => acetyl-CoA [cytosol] + leukotriene E4 [cytosol] | several | - | LPGAT1 | -
(No20) | pmet_HMR_1088 [cytosol] + 9.4162e-06 prot_Q96N66 [extracellular] => acetyl-CoA [cytosol] + leukotriene E4 [cytosol] | several | - | MBOAT7 | -
(No21) | pmet_HMR_1088 [cytosol] + 9.4162e-06 prot_Q9NWW9 [extracellular] => acetyl-CoA [cytosol] + leukotriene E4 [cytosol] | several | - | PLAAT2 | -
(No22) | pmet_HMR_1088 [cytosol] + 9.4162e-06 prot_Q9H0A0 [extracellular] => acetyl-CoA [cytosol] + leukotriene E4 [cytosol] | several | - | NAT10 | -
(No23) | pmet_HMR_1088 [cytosol] + 9.4162e-06 prot_Q9NPG8 [extracellular] => acetyl-CoA [cytosol] + leukotriene E4 [cytosol] | several | - | ZDHHC4 | -
(No24) | pmet_HMR_1088 [cytosol] + 9.4162e-06 prot_Q5FWF5 [extracellular] => acetyl-CoA [cytosol] + leukotriene E4 [cytosol] | several | - | ESCO1 | -
(No25) | pmet_HMR_1088 [cytosol] + 9.4162e-06 prot_Q6ZWT7 [extracellular] => acetyl-CoA [cytosol] + leukotriene E4 [cytosol] | several | - | MBOAT2 | -
(No26) | pmet_HMR_1088 [cytosol] + 9.4162e-06 prot_Q9UHE5 [extracellular] => acetyl-CoA [cytosol] + leukotriene E4 [cytosol] | several | - | NAT8 | -
(No27) | 9.4162e-06 prot_Q9Y234 [extracellular] + pmet_HMR_1088 [cytosol] => acetyl-CoA [cytosol] + leukotriene E4 [cytosol] | several | - | LIPT1 | -
(No28) | pmet_HMR_1088 [cytosol] + 0.00038389 prot_Q8NF37 [extracellular] => acetyl-CoA [cytosol] + leukotriene E4 [cytosol] | several | - | LPCAT1 | -
(No29) | pmet_HMR_1088 [cytosol] + 9.4162e-06 prot_Q9NXF8 [extracellular] => acetyl-CoA [cytosol] + leukotriene E4 [cytosol] | several | - | ZDHHC7 | -
(No30) | pmet_HMR_1088 [cytosol] + 9.4162e-06 prot_Q9C0B5 [extracellular] => acetyl-CoA [cytosol] + leukotriene E4 [cytosol] | several | - | ZDHHC5 | -
(No31) | pmet_HMR_1088 [cytosol] + 9.4162e-06 prot_Q8WTX9 [extracellular] => acetyl-CoA [cytosol] + leukotriene E4 [cytosol] | several | - | ZDHHC1 | -
(No32) | pmet_HMR_1088 [cytosol] + 9.4162e-06 prot_Q96GR4 [extracellular] => acetyl-CoA [cytosol] + leukotriene E4 [cytosol] | several | - | ZDHHC12 | -
(No33) | pmet_HMR_1088 [cytosol] + 9.4162e-06 prot_Q9NYG2 [extracellular] => acetyl-CoA [cytosol] + leukotriene E4 [cytosol] | several | - | ZDHHC3 | -
(No34) | pmet_HMR_1088 [cytosol] + 9.4162e-06 prot_Q8WVZ1 [extracellular] => acetyl-CoA [cytosol] + leukotriene E4 [cytosol] | several | - | ZDHHC19 | -
(No35) | pmet_HMR_1088 [cytosol] + 9.4162e-06 prot_Q8N8M0 [extracellular] => acetyl-CoA [cytosol] + leukotriene E4 [cytosol] | several | - | NAT16 | -
(No36) | pmet_HMR_1088 [cytosol] + 9.4162e-06 prot_Q969W1 [extracellular] => acetyl-CoA [cytosol] + leukotriene E4 [cytosol] | several | - | ZDHHC16 | -
(No37) | pmet_HMR_1088 [cytosol] + 9.4162e-06 prot_Q56NI9 [extracellular] => acetyl-CoA [cytosol] + leukotriene E4 [cytosol] | several | - | ESCO2 | -
(No38) | pmet_HMR_1088 [cytosol] + 9.4162e-06 prot_Q6ZNC8 [extracellular] => acetyl-CoA [cytosol] + leukotriene E4 [cytosol] | several | - | MBOAT1 | -
(No39) | pmet_HMR_1088 [cytosol] + 9.4162e-06 prot_Q6UWP7 [extracellular] => acetyl-CoA [cytosol] + leukotriene E4 [cytosol] | several | - | LCLAT1 | -
(No40) | pmet_HMR_1088 [cytosol] + 0.0015432 prot_P61599 [extracellular] => acetyl-CoA [cytosol] + leukotriene E4 [cytosol] | several | - | NAA20 | -
(No41) | pmet_HMR_1088 [cytosol] + 9.4162e-06 prot_Q6UX98 [extracellular] => acetyl-CoA [cytosol] + leukotriene E4 [cytosol] | several | - | ZDHHC24 | -
(No42) | pmet_HMR_1088 [cytosol] + 9.4162e-06 prot_Q8IZN3 [extracellular] => acetyl-CoA [cytosol] + leukotriene E4 [cytosol] | several | - | ZDHHC14 | -
(No43) | pmet_HMR_1088 [cytosol] + 9.4162e-06 prot_Q8IVQ6 [extracellular] => acetyl-CoA [cytosol] + leukotriene E4 [cytosol] | several | - | ZDHHC21 | -
(No44) | pmet_HMR_1088 [cytosol] + 0.00038389 prot_Q643R3 [extracellular] => acetyl-CoA [cytosol] + leukotriene E4 [cytosol] | several | - | LPCAT4 | -
(No45) | pmet_HMR_1088 [cytosol] + 9.4162e-06 prot_Q8IUH4 [extracellular] => acetyl-CoA [cytosol] + leukotriene E4 [cytosol] | several | - | ZDHHC13 | -
(No46) | pmet_HMR_1088 [cytosol] + 9.4162e-06 prot_Q8N966 [extracellular] => acetyl-CoA [cytosol] + leukotriene E4 [cytosol] | several | - | ZDHHC22 | -
(No47) | pmet_HMR_1088 [cytosol] + 9.4162e-06 prot_Q96T53 [extracellular] => acetyl-CoA [cytosol] + leukotriene E4 [cytosol] | several | - | MBOAT4 | -
(No48) | pmet_HMR_1088 [cytosol] + 9.4162e-06 prot_Q5W0Z9 [extracellular] => acetyl-CoA [cytosol] + leukotriene E4 [cytosol] | several | - | ZDHHC20 | -
(No49) | pmet_HMR_1088 [cytosol] + 9.4162e-06 prot_Q6ZPD8 [extracellular] => acetyl-CoA [cytosol] + leukotriene E4 [cytosol] | several | - | DGAT2L6 | -
(No50) | pmet_HMR_1088 [cytosol] + 9.4162e-06 prot_Q8IYP9 [extracellular] => acetyl-CoA [cytosol] + leukotriene E4 [cytosol] | several | - | ZDHHC23 | -
(No51) | pmet_HMR_1088 [cytosol] + 9.4162e-06 prot_Q86VE3 [extracellular] => acetyl-CoA [cytosol] + leukotriene E4 [cytosol] | several | - | SATL1 | -
(No52) | pmet_HMR_1088 [cytosol] + 9.4162e-06 prot_Q8IUH5 [extracellular] => acetyl-CoA [cytosol] + leukotriene E4 [cytosol] | several | - | ZDHHC17 | -
(No53) | pmet_HMR_1088 [cytosol] + 9.4162e-06 prot_Q9Y397 [extracellular] => acetyl-CoA [cytosol] + leukotriene E4 [cytosol] | several | - | ZDHHC9 | -
(No54) | pmet_HMR_1088 [cytosol] + 9.4162e-06 prot_Q9H8X9 [extracellular] => acetyl-CoA [cytosol] + leukotriene E4 [cytosol] | several | - | ZDHHC11 | -
(No55) | pmet_HMR_1088 [cytosol] + 9.4162e-06 prot_Q5SZD4 [extracellular] => acetyl-CoA [cytosol] + leukotriene E4 [cytosol] | several | - | GLYATL3 | -
(No56) | pmet_HMR_1088 [cytosol] + 9.4162e-06 prot_Q9NUE0 [extracellular] => acetyl-CoA [cytosol] + leukotriene E4 [cytosol] | several | - | ZDHHC18 | -
(No57) | pmet_HMR_1088 [cytosol] + 9.4162e-06 prot_P0C7U3 [extracellular] => acetyl-CoA [cytosol] + leukotriene E4 [cytosol] | several | - | ZDHHC11B | -
(No58) | pmet_HMR_1088 [cytosol] + 9.4162e-06 prot_Q93015 [extracellular] => acetyl-CoA [cytosol] + leukotriene E4 [cytosol] | several | - | NAA80 | -
(arm) | CoA + H+ + N-acetyl-LTE4 => pmet_HMR_1091 | nucleus | - | ZDHHC6 or HHAT or LPCAT2 or NAT14 or SH3GLB1 or ZDHHC8 or PNPLA3 or NAA10 or PORCN or ZDHHC15 or PLA2G15 or ZDHHC2 or YKT6 or NAT9 or NAA40 or LPCAT3 or NAA50 or NAA60 or LPGAT1 or MBOAT7 or PLAAT2 or NAT10 or ZDHHC4 or ESCO1 or MBOAT2 or NAT8 or LIPT1 or LPCAT1 or ZDHHC7 or ZDHHC5 or ZDHHC1 or ZDHHC12 or ZDHHC3 or ZDHHC19 or NAT16 or ZDHHC16 or ESCO2 or MBOAT1 or LCLAT1 or NAA20 or ZDHHC24 or ZDHHC14 or ZDHHC21 or LPCAT4 or ZDHHC13 or ZDHHC22 or MBOAT4 or ZDHHC20 or DGAT2L6 or ZDHHC23 or SATL1 or ZDHHC17 or ZDHHC9 or ZDHHC11 or GLYATL3 or ZDHHC18 or ZDHHC11B or NAA80 | -
(No1) | 9.4162e-06 prot_Q9H6R6 [extracellular] + pmet_HMR_1091 [nucleus] => acetyl-CoA [nucleus] + leukotriene E4 [nucleus] | several | - | ZDHHC6 | -
(reversible) (arm) | acetyl-CoA + leukotriene E4 => pmet_HMR_1091_REV | nucleus | - | ZDHHC6 or HHAT or LPCAT2 or NAT14 or SH3GLB1 or ZDHHC8 or PNPLA3 or NAA10 or PORCN or ZDHHC15 or PLA2G15 or ZDHHC2 or YKT6 or NAT9 or NAA40 or LPCAT3 or NAA50 or NAA60 or LPGAT1 or MBOAT7 or PLAAT2 or NAT10 or ZDHHC4 or ESCO1 or MBOAT2 or NAT8 or LIPT1 or LPCAT1 or ZDHHC7 or ZDHHC5 or ZDHHC1 or ZDHHC12 or ZDHHC3 or ZDHHC19 or NAT16 or ZDHHC16 or ESCO2 or MBOAT1 or LCLAT1 or NAA20 or ZDHHC24 or ZDHHC14 or ZDHHC21 or LPCAT4 or ZDHHC13 or ZDHHC22 or MBOAT4 or ZDHHC20 or DGAT2L6 or ZDHHC23 or SATL1 or ZDHHC17 or ZDHHC9 or ZDHHC11 or GLYATL3 or ZDHHC18 or ZDHHC11B or NAA80 | -
(reversible) (No1) | 7.215e-06 prot_Q9H6R6 [extracellular] + pmet_HMR_1091_REV [nucleus] => CoA [nucleus] + H+ [nucleus] + N-acetyl-LTE4 [nucleus] | several | - | ZDHHC6 | -
(reversible) (No2) | 7.215e-06 prot_Q5VTY9 [extracellular] + pmet_HMR_1091_REV [nucleus] => CoA [nucleus] + H+ [nucleus] + N-acetyl-LTE4 [nucleus] | several | - | HHAT | -
(reversible) (No3) | 0.00038389 prot_Q7L5N7 [extracellular] + pmet_HMR_1091_REV [nucleus] => CoA [nucleus] + H+ [nucleus] + N-acetyl-LTE4 [nucleus] | several | - | LPCAT2 | -
(reversible) (No4) | 7.215e-06 prot_Q8WUY8 [extracellular] + pmet_HMR_1091_REV [nucleus] => CoA [nucleus] + H+ [nucleus] + N-acetyl-LTE4 [nucleus] | several | - | NAT14 | -
(reversible) (No5) | 7.215e-06 prot_Q9Y371 [extracellular] + pmet_HMR_1091_REV [nucleus] => CoA [nucleus] + H+ [nucleus] + N-acetyl-LTE4 [nucleus] | several | - | SH3GLB1 | -
(reversible) (No6) | 7.215e-06 prot_Q9ULC8 [extracellular] + pmet_HMR_1091_REV [nucleus] => CoA [nucleus] + H+ [nucleus] + N-acetyl-LTE4 [nucleus] | several | - | ZDHHC8 | -
(reversible) (No7) | 3.1095e-08 prot_Q9NST1 [extracellular] + pmet_HMR_1091_REV [nucleus] => CoA [nucleus] + H+ [nucleus] + N-acetyl-LTE4 [nucleus] | several | - | PNPLA3 | -
(reversible) (No8) | 9.2593e-05 prot_P41227 [extracellular] + pmet_HMR_1091_REV [nucleus] => CoA [nucleus] + H+ [nucleus] + N-acetyl-LTE4 [nucleus] | several | - | NAA10 | -
(reversible) (No9) | 7.215e-06 prot_Q9H237 [extracellular] + pmet_HMR_1091_REV [nucleus] => CoA [nucleus] + H+ [nucleus] + N-acetyl-LTE4 [nucleus] | several | - | PORCN | -
(reversible) (No10) | 7.215e-06 prot_Q96MV8 [extracellular] + pmet_HMR_1091_REV [nucleus] => CoA [nucleus] + H+ [nucleus] + N-acetyl-LTE4 [nucleus] | several | - | ZDHHC15 | -
(reversible) (No11) | 7.215e-06 prot_Q8NCC3 [extracellular] + pmet_HMR_1091_REV [nucleus] => CoA [nucleus] + H+ [nucleus] + N-acetyl-LTE4 [nucleus] | several | - | PLA2G15 | -
(reversible) (No12) | 7.215e-06 prot_Q9UIJ5 [extracellular] + pmet_HMR_1091_REV [nucleus] => CoA [nucleus] + H+ [nucleus] + N-acetyl-LTE4 [nucleus] | several | - | ZDHHC2 | -
(reversible) (No13) | 7.215e-06 prot_O15498 [extracellular] + pmet_HMR_1091_REV [nucleus] => CoA [nucleus] + H+ [nucleus] + N-acetyl-LTE4 [nucleus] | several | - | YKT6 | -
(reversible) (No14) | 7.215e-06 prot_Q9BTE0 [extracellular] + pmet_HMR_1091_REV [nucleus] => CoA [nucleus] + H+ [nucleus] + N-acetyl-LTE4 [nucleus] | several | - | NAT9 | -
(reversible) (No15) | 7.215e-06 prot_Q86UY6 [extracellular] + pmet_HMR_1091_REV [nucleus] => CoA [nucleus] + H+ [nucleus] + N-acetyl-LTE4 [nucleus] | several | - | NAA40 | -
(reversible) (No16) | 0.00038389 prot_Q6P1A2 [extracellular] + pmet_HMR_1091_REV [nucleus] => CoA [nucleus] + H+ [nucleus] + N-acetyl-LTE4 [nucleus] | several | - | LPCAT3 | -
(reversible) (No17) | 0.0015432 prot_Q9GZZ1 [extracellular] + pmet_HMR_1091_REV [nucleus] => CoA [nucleus] + H+ [nucleus] + N-acetyl-LTE4 [nucleus] | several | - | NAA50 | -
(reversible) (No18) | 7.215e-06 prot_Q9H7X0 [extracellular] + pmet_HMR_1091_REV [nucleus] => CoA [nucleus] + H+ [nucleus] + N-acetyl-LTE4 [nucleus] | several | - | NAA60 | -
(reversible) (No19) | 7.215e-06 prot_Q92604 [extracellular] + pmet_HMR_1091_REV [nucleus] => CoA [nucleus] + H+ [nucleus] + N-acetyl-LTE4 [nucleus] | several | - | LPGAT1 | -
(reversible) (No20) | 7.215e-06 prot_Q96N66 [extracellular] + pmet_HMR_1091_REV [nucleus] => CoA [nucleus] + H+ [nucleus] + N-acetyl-LTE4 [nucleus] | several | - | MBOAT7 | -
(reversible) (No21) | 7.215e-06 prot_Q9NWW9 [extracellular] + pmet_HMR_1091_REV [nucleus] => CoA [nucleus] + H+ [nucleus] + N-acetyl-LTE4 [nucleus] | several | - | PLAAT2 | -
(reversible) (No22) | 7.215e-06 prot_Q9H0A0 [extracellular] + pmet_HMR_1091_REV [nucleus] => CoA [nucleus] + H+ [nucleus] + N-acetyl-LTE4 [nucleus] | several | - | NAT10 | -
(reversible) (No23) | 7.215e-06 prot_Q9NPG8 [extracellular] + pmet_HMR_1091_REV [nucleus] => CoA [nucleus] + H+ [nucleus] + N-acetyl-LTE4 [nucleus] | several | - | ZDHHC4 | -
(reversible) (No24) | 7.215e-06 prot_Q5FWF5 [extracellular] + pmet_HMR_1091_REV [nucleus] => CoA [nucleus] + H+ [nucleus] + N-acetyl-LTE4 [nucleus] | several | - | ESCO1 | -
(reversible) (No25) | 7.215e-06 prot_Q6ZWT7 [extracellular] + pmet_HMR_1091_REV [nucleus] => CoA [nucleus] + H+ [nucleus] + N-acetyl-LTE4 [nucleus] | several | - | MBOAT2 | -
(reversible) (No26) | 7.215e-06 prot_Q9UHE5 [extracellular] + pmet_HMR_1091_REV [nucleus] => CoA [nucleus] + H+ [nucleus] + N-acetyl-LTE4 [nucleus] | several | - | NAT8 | -
(reversible) (No27) | 7.215e-06 prot_Q9Y234 [extracellular] + pmet_HMR_1091_REV [nucleus] => CoA [nucleus] + H+ [nucleus] + N-acetyl-LTE4 [nucleus] | several | - | LIPT1 | -
(reversible) (No28) | 0.00038389 prot_Q8NF37 [extracellular] + pmet_HMR_1091_REV [nucleus] => CoA [nucleus] + H+ [nucleus] + N-acetyl-LTE4 [nucleus] | several | - | LPCAT1 | -
(reversible) (No29) | 7.215e-06 prot_Q9NXF8 [extracellular] + pmet_HMR_1091_REV [nucleus] => CoA [nucleus] + H+ [nucleus] + N-acetyl-LTE4 [nucleus] | several | - | ZDHHC7 | -
(reversible) (No30) | 7.215e-06 prot_Q9C0B5 [extracellular] + pmet_HMR_1091_REV [nucleus] => CoA [nucleus] + H+ [nucleus] + N-acetyl-LTE4 [nucleus] | several | - | ZDHHC5 | -
(reversible) (No31) | 7.215e-06 prot_Q8WTX9 [extracellular] + pmet_HMR_1091_REV [nucleus] => CoA [nucleus] + H+ [nucleus] + N-acetyl-LTE4 [nucleus] | several | - | ZDHHC1 | -
(reversible) (No32) | 7.215e-06 prot_Q96GR4 [extracellular] + pmet_HMR_1091_REV [nucleus] => CoA [nucleus] + H+ [nucleus] + N-acetyl-LTE4 [nucleus] | several | - | ZDHHC12 | -
(reversible) (No33) | 7.215e-06 prot_Q9NYG2 [extracellular] + pmet_HMR_1091_REV [nucleus] => CoA [nucleus] + H+ [nucleus] + N-acetyl-LTE4 [nucleus] | several | - | ZDHHC3 | -
(reversible) (No34) | 7.215e-06 prot_Q8WVZ1 [extracellular] + pmet_HMR_1091_REV [nucleus] => CoA [nucleus] + H+ [nucleus] + N-acetyl-LTE4 [nucleus] | several | - | ZDHHC19 | -
(reversible) (No35) | 7.215e-06 prot_Q8N8M0 [extracellular] + pmet_HMR_1091_REV [nucleus] => CoA [nucleus] + H+ [nucleus] + N-acetyl-LTE4 [nucleus] | several | - | NAT16 | -
(reversible) (No36) | 7.215e-06 prot_Q969W1 [extracellular] + pmet_HMR_1091_REV [nucleus] => CoA [nucleus] + H+ [nucleus] + N-acetyl-LTE4 [nucleus] | several | - | ZDHHC16 | -
(reversible) (No37) | 7.215e-06 prot_Q56NI9 [extracellular] + pmet_HMR_1091_REV [nucleus] => CoA [nucleus] + H+ [nucleus] + N-acetyl-LTE4 [nucleus] | several | - | ESCO2 | -
(reversible) (No38) | 7.215e-06 prot_Q6ZNC8 [extracellular] + pmet_HMR_1091_REV [nucleus] => CoA [nucleus] + H+ [nucleus] + N-acetyl-LTE4 [nucleus] | several | - | MBOAT1 | -
(reversible) (No39) | 7.215e-06 prot_Q6UWP7 [extracellular] + pmet_HMR_1091_REV [nucleus] => CoA [nucleus] + H+ [nucleus] + N-acetyl-LTE4 [nucleus] | several | - | LCLAT1 | -
(reversible) (No40) | 0.0015432 prot_P61599 [extracellular] + pmet_HMR_1091_REV [nucleus] => CoA [nucleus] + H+ [nucleus] + N-acetyl-LTE4 [nucleus] | several | - | NAA20 | -
(reversible) (No41) | 7.215e-06 prot_Q6UX98 [extracellular] + pmet_HMR_1091_REV [nucleus] => CoA [nucleus] + H+ [nucleus] + N-acetyl-LTE4 [nucleus] | several | - | ZDHHC24 | -
(reversible) (No42) | 7.215e-06 prot_Q8IZN3 [extracellular] + pmet_HMR_1091_REV [nucleus] => CoA [nucleus] + H+ [nucleus] + N-acetyl-LTE4 [nucleus] | several | - | ZDHHC14 | -
(reversible) (No43) | 7.215e-06 prot_Q8IVQ6 [extracellular] + pmet_HMR_1091_REV [nucleus] => CoA [nucleus] + H+ [nucleus] + N-acetyl-LTE4 [nucleus] | several | - | ZDHHC21 | -
(reversible) (No44) | 0.00038389 prot_Q643R3 [extracellular] + pmet_HMR_1091_REV [nucleus] => CoA [nucleus] + H+ [nucleus] + N-acetyl-LTE4 [nucleus] | several | - | LPCAT4 | -
(reversible) (No45) | 7.215e-06 prot_Q8IUH4 [extracellular] + pmet_HMR_1091_REV [nucleus] => CoA [nucleus] + H+ [nucleus] + N-acetyl-LTE4 [nucleus] | several | - | ZDHHC13 | -
(reversible) (No46) | 7.215e-06 prot_Q8N966 [extracellular] + pmet_HMR_1091_REV [nucleus] => CoA [nucleus] + H+ [nucleus] + N-acetyl-LTE4 [nucleus] | several | - | ZDHHC22 | -
(reversible) (No47) | 7.215e-06 prot_Q96T53 [extracellular] + pmet_HMR_1091_REV [nucleus] => CoA [nucleus] + H+ [nucleus] + N-acetyl-LTE4 [nucleus] | several | - | MBOAT4 | -
(reversible) (No48) | 7.215e-06 prot_Q5W0Z9 [extracellular] + pmet_HMR_1091_REV [nucleus] => CoA [nucleus] + H+ [nucleus] + N-acetyl-LTE4 [nucleus] | several | - | ZDHHC20 | -